Lipoic acid metabolism in Rhodopseudomonas palustris (strain BisB18)
Subsystem of Path2Models BMID000000140581, a genome-scale metabolic model of Rhodopseudomonas palustris (strain BisB18). It holds 4 reactions and 2 genes.
The model assigns no subsystems; reactions are grouped by the KEGG pathway of their KEGG reaction, so a group may be only a fragment of its pathway. Arrows are two-way because the pipeline did not curate directions.

1. protein N6-(octanoyl)lysine:sulfur sulfurtransferase (MNXR60506_i), EC 2.8.1.8
   2 5'-deoxyadenosine + 2 L-methionine zwitterion + a [lipoyl-carrier protein] N6-lipoyl-L-lysine <-> 2 S-adenosyl-L-methionine + Protein N6-(octanoyl)lysine + 2 a sulfur acceptor  (intracellular)
   Genes: RPC_2572
   KEGG R07767

2. octanoyl-[acp]:protein N6-octanoyltransferase (MNXR48828_i), EC 2.3.1.181
   apoprotein + octanoyl-[acyl-carrier protein] <-> Protein N6-(octanoyl)lysine + holo-[acyl-carrier protein]  (intracellular)
   Genes: RPC_3348
   KEGG R07766

3. lipoyl-[acp]:protein N6-lipoyltransferase (MNXR60508_i), EC 2.3.1.181
   holo-[acyl-carrier protein] + a [lipoyl-carrier protein] N6-lipoyl-L-lysine <-> Lipoyl-[acp] + apoprotein  (intracellular)
   Genes: RPC_3348
   KEGG R07769

4. octanoyl-[acp]:sulfur sulfurtransferase (MNXR60507_i), EC 2.8.1.8
   2 5'-deoxyadenosine + 2 L-methionine zwitterion + Lipoyl-[acp] <-> 2 S-adenosyl-L-methionine + 2 a sulfur acceptor + octanoyl-[acyl-carrier protein]  (intracellular)
   Genes: RPC_2572
   KEGG R07768

Genes: RPC_2572, RPC_3348